Reactions with no subsystem in an organism or community that the file does not name (part 11 of 226)
Subsystem of Universal-model-MNXref-all (YunliEricHsieh/IMIC), a genome-scale metabolic model of an organism or community that the file does not name. It holds 64337 reactions.

2518. MNXR115676_c
   5-amino-1-(5-phospho-beta-D-ribosyl)imidazole-4-carboxamide + an N10-formyltetrahydrofolate <-> 5-formamido-1-(5-phospho-D-ribosyl)imidazole-4-carboxamide + a tetrahydrofolate  (cytosol)

2519. MNXR171263_c
   5-amino-1-(5-phospho-beta-D-ribosyl)imidazole-4-carboxamide + 10-formyldihydrofolate <-> 5-formamido-1-(5-phospho-D-ribosyl)imidazole-4-carboxamide + 7,8-dihydrofolate  (cytosol)

2520. MNXR188247_c
   IMP + H2O <-> 5-formamido-1-(5-phospho-D-ribosyl)imidazole-4-carboxamide  (cytosol)

2521. MNXR190625_c
   (6S)-10-formyltetrahydrofolate + 5-amino-1-(5-phospho-beta-D-ribosyl)imidazole-4-carboxamide <-> (6S)-5,6,7,8-tetrahydrofolate + 5-formamido-1-(5-phospho-D-ribosyl)imidazole-4-carboxamide  (cytosol)

2522. MNXR108357_c
   (6R)-5,10-methylene-5,6,7,8-tetrahydrofolate + FADH2 + tRNA containing uridine at position 54 <-> (6S)-5,6,7,8-tetrahydrofolate + tRNA containing ribothymidine at position 54 + FAD  (cytosol)

2523. MNXR112216_c
   5-formyltetrahydrofolate + Reduced acceptor + tRNA containing 2-thiouridine + glycine <-> (6S)-5,6,7,8-tetrahydrofolate + tRNA containing 5-carboxymethylaminomethyl-2-thiouridine + Acceptor + H2O  (cytosol)

2524. MNXR112536_c
   (6R)-5,10-methylene-5,6,7,8-tetrahydrofolate + H2O <-> (6S)-5,6,7,8-tetrahydrofolate + formaldehyde  (cytosol)

2525. MNXR132705_c
   (6S)-10-formyltetrahydrofolate + L-Methionyl-tRNA(Met) <-> (6S)-5,6,7,8-tetrahydrofolate + N-Formylmethionyl-tRNA(fMet)  (cytosol)

2526. MNXR143109_c
   (6S)-5,6,7,8-tetrahydrofolate + 4 ATP + 4 L-glutamate <-> THF-L-glutamate + 4 ADP + 4 phosphate  (cytosol)

2527. MNXR143411_c
   3 H(+) + (6S)-5,6,7,8-tetrahydrofolate + L-glutamate <-> THF-L-glutamate + H2O  (cytosol)

2528. MNXR143412_c
   2 H(+) + (6S)-5,6,7,8-tetrahydrofolate + ATP + L-glutamate <-> THF-L-glutamate + ADP + phosphate  (cytosol)

2529. MNXR172483_c
   5,10-Methylenetetrahydrofolyl-[Glu](2) + 3-methyl-2-oxobutanoate + H2O <-> THF-L-glutamate + 2-dehydropantoate  (cytosol)

2530. MNXR172815_c
   3 H(+) + 5,10-methylenetetrahydropteroyl di-L-glutamate + glycine + H2O <-> THF-L-glutamate + L-serine  (cytosol)

2531. MNXR182579_c
   4 H(+) + tetrahydropteroyltri-L-glutamate + ADP + phosphate <-> THF-L-glutamate + ATP + L-glutamate  (cytosol)

2532. MNXR100125_c
   Hexaglutamyl folate (THF) + L-glutamate <-> Heptaglutamyl folate (THF) + H2O  (cytosol)

2533. MNXR163358_c
   (6S)-5,6,7,8-tetrahydrofolate + 6 ATP + 6 L-glutamate <-> 6 H(+) + 6 ADP + Heptaglutamyl folate (THF) + 6 phosphate  (cytosol)

2534. MNXR163359_c
   (6S)-5,6,7,8-tetrahydrofolate + 6 L-glutamate <-> Heptaglutamyl folate (THF) + 6 H2O  (cytosol)

2535. MNXR99626_c
   H(+) + ADP + Heptaglutamyl folate (THF) + phosphate <-> ATP + Hexaglutamyl folate (THF) + L-glutamate  (cytosol)

2536. MNXR100135_c
   Leukotriene F4 cytosol + H2O <-> leukotriene E4 + L-glutamate  (cytosol)

2537. MNXR103657_c
   acetyl-CoA + leukotriene E4 <-> H(+) + CoA + N-acetyl-leukotriene E4  (cytosol)

2538. MNXR103956_c
   H(+) + leukotriene E4 + O2 + NADPH <-> NADP(+) + 20-hydroxy-leukotriene E4 + H2O  (cytosol)

2539. MNXR102160_c
   3-Oxo-glutaryl-[acyl-carrier protein] methyl ester + NADPH <-> NADP(+) + 3-Hydroxyglutaryl-[acyl-carrier protein] methyl ester  (cytosol)

2540. MNXR102207_c
   3-Oxo-pimeloyl-[acyl-carrier protein] methyl ester + NADPH <-> NADP(+) + 3-Hydroxypimeloyl-[acyl-carrier protein] methyl ester  (cytosol)

2541. MNXR102249_c
   H(+) + cholesterol + 2 O2 + NADPH <-> NADP(+) + pregnenolone + 4-methylpentanal + 2 H2O  (cytosol)

2542. MNXR102250_c
   H(+) + 21-hydroxyprogesterone + O2 + NADPH <-> NADP(+) + corticosterone + H2O  (cytosol)

2543. MNXR102251_c
   H(+) + 11-deoxycortisol + O2 + NADPH <-> NADP(+) + cortisol + H2O  (cytosol)

2544. MNXR102252_c
   H(+) + 21-hydroxyprogesterone + 2 O2 + NADPH <-> NADP(+) + aldosterone + 2 H2O  (cytosol)

2545. MNXR102255_c
   acetate + NADP(+) + 3beta-hydroxyandrost-5-en-17-one + H2O <-> 17alpha-hydroxypregnenolone + O2 + NADPH  (cytosol)

2546. MNXR108420_c
   [Reduced NADPH---hemoprotein reductase] + pregnenolone + O2 <-> [Oxidized NADPH---hemoprotein reductase] + 17alpha-hydroxypregnenolone + H2O  (cytosol)

2547. MNXR106656_c
   [Reduced NADPH---hemoprotein reductase] + O2 + L-tyrosine <-> [Oxidized NADPH---hemoprotein reductase] + N-hydroxy-L-tyrosine + H2O  (cytosol)

2548. MNXR106941_c
   [Reduced NADPH---hemoprotein reductase] + O2 + Fatty acid <-> omega-Hydroxy fatty acid + [Oxidized NADPH---hemoprotein reductase] + H2O  (cytosol)

2549. MNXR106940_c
   omega-Hydroxy fatty acid + 2 Oxidized rubredoxin + H2O <-> O2 + 2 Reduced rubredoxin + Fatty acid  (cytosol)

2550. MNXR107271_c
   NADP(+) + 2 Reduced rubredoxin <-> NADPH + 2 Oxidized rubredoxin  (cytosol)

2551. MNXR147482_c
   NADH + 2 Oxidized rubredoxin <-> 2 Reduced rubredoxin + NAD(+)  (cytosol)

2552. MNXR147891_c
   octan-1-ol + 2 Oxidized rubredoxin + H2O <-> octane + O2 + 2 Reduced rubredoxin  (cytosol)

2553. MNXR135192_c
   octan-1-ol + Oxidized rubredoxin + H2O <-> octane + O2 + Reduced rubredoxin  (cytosol)

2554. MNXR136828_c
   H(+) + NADH + octane + O2 <-> octan-1-ol + NAD(+) + H2O  (cytosol)

2555. MNXR107794_c
   H(+) + NADH + octanal <-> octan-1-ol + NAD(+)  (cytosol)

2556. MNXR116196_c
   octan-1-ol + Acceptor <-> octanal + a reduced unknown two electron carrier  (cytosol)

2557. MNXR130071_c
   H(+) + octanal + NADPH <-> octan-1-ol + NADP(+)  (cytosol)

2558. MNXR129448_c
   Octanoylated lipoyl protein + H2O <-> octan-1-ol + tripeptide  (cytosol)

2559. MNXR130824_c
   beta-D-glucose + octan-1-ol <-> octyl beta-D-glucose + H2O  (cytosol)

2560. MNXR171254_c
   octan-1-ol + beta-D-glucosyl-(1->3)-O-chenodeoxycholate <-> octyl beta-D-glucose + chenodeoxycholate  (cytosol)

2561. MNXR108563_c
   taurine + chenodeoxycholate <-> taurochenodeoxycholate + H2O  (cytosol)

2562. MNXR149802_c
   taurohyocholate + [Oxidized NADPH---hemoprotein reductase] + H2O <-> [Reduced NADPH---hemoprotein reductase] + taurochenodeoxycholate + O2  (cytosol)

2563. MNXR107326_c
   21-Hydroxysteroid + [Oxidized NADPH---hemoprotein reductase] + H2O <-> [Reduced NADPH---hemoprotein reductase] + O2 + Steroid  (cytosol)

2564. MNXR107327_c
   17alpha-hydroxy steroid + [Oxidized NADPH---hemoprotein reductase] + H2O <-> [Reduced NADPH---hemoprotein reductase] + O2 + Steroid  (cytosol)

2565. MNXR107377_c
   [Reduced NADPH---hemoprotein reductase] + progesterone + O2 <-> [Oxidized NADPH---hemoprotein reductase] + 17alpha-hydroxyprogesterone + H2O  (cytosol)

2566. MNXR107379_c
   [Reduced NADPH---hemoprotein reductase] + progesterone + O2 <-> [Oxidized NADPH---hemoprotein reductase] + 21-hydroxyprogesterone + H2O  (cytosol)

2567. MNXR107681_c
   4-hydroxyphenylacetonitrile + [Reduced NADPH---hemoprotein reductase] + O2 <-> [Oxidized NADPH---hemoprotein reductase] + (S)-4-hydroxymandelonitrile + H2O  (cytosol)

2568. MNXR107766_c
   [Reduced NADPH---hemoprotein reductase] + 21-deoxycortisol + O2 <-> [Oxidized NADPH---hemoprotein reductase] + cortisol + H2O  (cytosol)

2569. MNXR108095_c
   [Reduced NADPH---hemoprotein reductase] + 17alpha-hydroxyprogesterone + O2 <-> 11-deoxycortisol + [Oxidized NADPH---hemoprotein reductase] + H2O  (cytosol)

2570. MNXR102263_c
   H(+) + 17alpha-hydroxyprogesterone + O2 + NADPH <-> NADP(+) + 11-deoxycortisol + H2O  (cytosol)

2571. MNXR102256_c
   H(+) + progesterone + O2 + NADPH <-> NADP(+) + 17alpha-hydroxyprogesterone + H2O  (cytosol)

2572. MNXR102257_c
   2 H(+) + 2 17alpha-hydroxyprogesterone + O2 + 2 NADPH <-> 2 NADP(+) + 2 androst-4-ene-3,17-dione + 2 acetaldehyde + 2 H2O  (cytosol)

2573. MNXR102258_c
   acetate + NADP(+) + androst-4-ene-3,17-dione + H2O <-> 17alpha-hydroxyprogesterone + O2 + NADPH  (cytosol)

2574. MNXR108097_c
   2 a reduced ferredoxin [iron-sulfur] cluster + 17alpha-hydroxyprogesterone + O2 <-> 2 an oxidized ferredoxin [iron-sulfur] cluster + 21-deoxycortisol + H2O  (cytosol)

2575. MNXR107770_c
   2 a reduced ferredoxin [iron-sulfur] cluster + 11-deoxycortisol + O2 <-> 2 an oxidized ferredoxin [iron-sulfur] cluster + cortisol + H2O  (cytosol)

2576. MNXR107888_c
   CO2 + methanofuran + 2 a reduced ferredoxin [iron-sulfur] cluster <-> 2 an oxidized ferredoxin [iron-sulfur] cluster + N-formylmethanofuran + H2O  (cytosol)

2577. MNXR107995_c
   a reduced ferredoxin [iron-sulfur] cluster + 6-hydroxynicotinate <-> an oxidized ferredoxin [iron-sulfur] cluster + 1,4,5,6-tetrahydro-6-oxonicotinate  (cytosol)

2578. MNXR108476_c
   2 a reduced ferredoxin [iron-sulfur] cluster + 21-hydroxyprogesterone + O2 <-> 2 an oxidized ferredoxin [iron-sulfur] cluster + corticosterone + H2O  (cytosol)

2579. MNXR109164_c
   2 a reduced ferredoxin [iron-sulfur] cluster + 17alpha,21-dihydroxypregnenolone + O2 <-> 2 an oxidized ferredoxin [iron-sulfur] cluster + 11beta,17alpha,21-trihydroxypregnenolone + H2O  (cytosol)

2580. MNXR109381_c
   H2 + 8 an oxidized ferredoxin [iron-sulfur] cluster + 16 ADP + 2 NH4(+) + 16 phosphate <-> 8 a reduced ferredoxin [iron-sulfur] cluster + 16 ATP + N2 + 16 H2O  (cytosol)

2581. MNXR109443_c
   2 a reduced ferredoxin [iron-sulfur] cluster + 6-deoxyerythronolide B + O2 <-> 2 an oxidized ferredoxin [iron-sulfur] cluster + erythronolide B + H2O  (cytosol)

2582. MNXR109477_c
   benzoyl-CoA + an oxidized ferredoxin [iron-sulfur] cluster + H2O <-> 4-hydroxybenzoyl-CoA + a reduced ferredoxin [iron-sulfur] cluster  (cytosol)

2583. MNXR108658_c
   H(+) + 4-hydroxybenzoyl-CoA + chloride <-> 4-chlorobenzoyl-CoA + H2O  (cytosol)

2584. MNXR108535_c
   diphosphate + 4-chlorobenzoyl-CoA + AMP <-> 4-chlorobenzoate + ATP + CoA  (cytosol)

2585. MNXR106913_c
   4-chlorobenzoate + H2O <-> H(+) + 4-hydroxybenzoate + chloride  (cytosol)

2586. MNXR105209_c
   2 H(+) + NADH + 4-hydroxybenzoate <-> 4-hydroxybenzaldehyde + NAD(+) + H2O  (cytosol)

2587. MNXR106904_c
   2 H(+) + 4-hydroxybenzoate + NADPH <-> NADP(+) + 4-hydroxybenzaldehyde + H2O  (cytosol)

2588. MNXR106909_c
   Reduced acceptor + 4-hydroxybenzaldehyde + O2 <-> 4-hydroxybenzoate + Acceptor + H2O  (cytosol)

2589. MNXR106877_c
   CO2 + phenol <-> H(+) + 4-hydroxybenzoate  (cytosol)

2590. MNXR106906_c
   H(+) + NADH + 4-hydroxybenzoate + O2 <-> 3,4-dihydroxybenzoate + NAD(+) + H2O  (cytosol)

2591. MNXR106706_c
   H(+) + 3,4-dihydroxybenzoate <-> CO2 + catechol  (cytosol)

2592. MNXR106365_c
   2 catechol + O2 <-> 2 1,2-benzoquinone + 2 H2O  (cytosol)

2593. MNXR172624_c
   catechol + H2O2 <-> 1,2-benzoquinone + 2 H2O  (cytosol)

2594. MNXR106379_c
   2 dibenzo[1,4]dioxin-2,3-dione + 6 H2O <-> 4 catechol + 3 O2  (cytosol)

2595. MNXR106701_c
   H(+) + NADH + catechol <-> cis-1,2-dihydrobenzene-1,2-diol + NAD(+)  (cytosol)

2596. MNXR108238_c
   H(+) + NADH + benzene + O2 <-> cis-1,2-dihydrobenzene-1,2-diol + NAD(+)  (cytosol)

2597. MNXR100874_c
   H(+) + NADH + (2E)-4-hydroxy-3-methylbut-2-enyl diphosphate <-> NAD(+) + isopentenyl diphosphate + H2O  (cytosol)

2598. MNXR100133_c
   (2Z,6E,10E)-geranylgeranyl diphosphate + 15 isopentenyl diphosphate <-> 15 diphosphate + Dehydrodolichol diphosphate  (cytosol)

2599. MNXR155792_c
   (2E,6E)-farnesyl diphosphate + 8 isopentenyl diphosphate <-> 8 diphosphate + Dehydrodolichol diphosphate  (cytosol)

2600. MNXR97226_c
   (2Z,6E,10E)-geranylgeranyl diphosphate + 7 isopentenyl diphosphate <-> 7 diphosphate + Dehydrodolichol diphosphate  (cytosol)

2601. MNXR97227_c
   2 NADH + Dehydrodolichol diphosphate <-> Dolichyl diphosphate + 2 NAD(+)  (cytosol)

2602. MNXR97690_c
   Protein asparagine + PP-Dol(-a1)GlcNAc(4-b1)GlcNAc(4-b1)Man[(6-a1)Man[(6-a1)Man(2-a1)Man](3-a1)Man(2-a1)Man](3-a1)Man(2-a1)Man(2-a1)Man(3-a1)Glc(3-a1)Glc(2-a1)Glc <-> Asn(-b1)GlcNAc(4-b1)GlcNAc(4-b1)Man[(6-a1)Man[(6-a1)Man(2-a1)Man](3-a1)Man(2-a1)Man](3-a1)Man(2-a1)Man(2-a1)Man(3-a1)Glc(3-a1)Glc(2-a1)Glc + Dolichyl diphosphate  (cytosol)

2603. MNXR101500_c
   alpha-D-glucose + Asn(-b1)GlcNAc(4-b1)GlcNAc(4-b1)Man[(6-a1)Man[(6-a1)Man(2-a1)Man](3-a1)Man(2-a1)Man](3-a1)Man(2-a1)Man(2-a1)Man(3-a1)Glc(3-a1)Glc <-> Asn(-b1)GlcNAc(4-b1)GlcNAc(4-b1)Man[(6-a1)Man[(6-a1)Man(2-a1)Man](3-a1)Man(2-a1)Man](3-a1)Man(2-a1)Man(2-a1)Man(3-a1)Glc(3-a1)Glc(2-a1)Glc + H2O  (cytosol)

2604. MNXR138595_c
   beta-D-glucose + Asn(-b1)GlcNAc(4-b1)GlcNAc(4-b1)Man[(6-a1)Man[(6-a1)Man(2-a1)Man](3-a1)Man(2-a1)Man](3-a1)Man(2-a1)Man(2-a1)Man(3-a1)Glc(3-a1)Glc <-> Asn(-b1)GlcNAc(4-b1)GlcNAc(4-b1)Man[(6-a1)Man[(6-a1)Man(2-a1)Man](3-a1)Man(2-a1)Man](3-a1)Man(2-a1)Man(2-a1)Man(3-a1)Glc(3-a1)Glc(2-a1)Glc + H2O  (cytosol)

2605. MNXR180884_c
   Asn(-b1)GlcNAc(4-b1)GlcNAc(4-b1)Man[(6-a1)Man[(6-a1)Man(2-a1)Man](3-a1)Man(2-a1)Man](3-a1)Man(2-a1)Man(2-a1)Man(3-a1)Glc(3-a1)Glc(2-a1)Glc + C80 dolichol diphosphate <-> PP-Dol(-a1)GlcNAc(4-b1)GlcNAc(4-b1)Man[(6-a1)Man[(6-a1)Man(2-a1)Man](3-a1)Man(2-a1)Man](3-a1)Man(2-a1)Man(2-a1)Man(3-a1)Glc(3-a1)Glc(2-a1)Glc + protein-linked asparagine residue (N-glycosylation site)  (cytosol)

2606. MNXR180887_c
   Dolichyl beta-D-glucosyl phosphate + PP-Dol(-a1)GlcNAc(4-b1)GlcNAc(4-b1)Man[(6-a1)Man[(6-a1)Man(2-a1)Man](3-a1)Man(2-a1)Man](3-a1)Man(2-a1)Man(2-a1)Man(3-a1)Glc(3-a1)Glc <-> Dolichyl phosphate + PP-Dol(-a1)GlcNAc(4-b1)GlcNAc(4-b1)Man[(6-a1)Man[(6-a1)Man(2-a1)Man](3-a1)Man(2-a1)Man](3-a1)Man(2-a1)Man(2-a1)Man(3-a1)Glc(3-a1)Glc(2-a1)Glc  (cytosol)

2607. MNXR125711_c
   D-mannose + Dolichyl phosphate <-> Dolichyl beta-D-mannosyl phosphate + H2O  (cytosol)

2608. MNXR135148_c
   Dolichyl phosphate <-> C80 dolichol diphosphate  (cytosol)

2609. MNXR115089_c
   Glc3Man9GlcNAc2-[protein] + C80 dolichol diphosphate <-> alpha-D-Glc-(1->2)-alpha-D-Glc-(1->3)-alpha-D-Glc-(1->3)-alpha-D-Man-(1->2)-alpha-D-Man-(1->2)-alpha-D-Man-(1->3)-[alpha-D-Man-(1->2)-alpha-D-Man-(1->3)-[alpha-D-Man-(1->2)-alpha-D-Man-(1->6)]-alpha-D-Man-(1->6)]-beta-D-Man-(1->4)-beta-D-GlcNAc-(1->4)-alpha-D-GlcNAc-diphosphodolichol + L-asparagine residue  (cytosol)

2610. MNXR115554_c
   2 H(+) + (glucosyl)3-(mannosyl)9-(N-acetylglucosaminyl)2-phosphate + C80 dolichol phosphate <-> alpha-D-Glc-(1->2)-alpha-D-Glc-(1->3)-alpha-D-Glc-(1->3)-alpha-D-Man-(1->2)-alpha-D-Man-(1->2)-alpha-D-Man-(1->3)-[alpha-D-Man-(1->2)-alpha-D-Man-(1->3)-[alpha-D-Man-(1->2)-alpha-D-Man-(1->6)]-alpha-D-Man-(1->6)]-beta-D-Man-(1->4)-beta-D-GlcNAc-(1->4)-alpha-D-GlcNAc-diphosphodolichol + H2O  (cytosol)

2611. MNXR121817_c
   H(+) + alpha-D-Glc-(1->2)-alpha-D-Glc-(1->3)-alpha-D-Glc-(1->3)-alpha-D-Man-(1->2)-alpha-D-Man-(1->2)-alpha-D-Man-(1->3)-[alpha-D-Man-(1->2)-alpha-D-Man-(1->3)-[alpha-D-Man-(1->2)-alpha-D-Man-(1->6)]-alpha-D-Man-(1->6)]-beta-D-Man-(1->4)-beta-D-GlcNAc-(1->4)-alpha-D-GlcNAc-diphosphodolichol + C80 dolichol phosphate <-> alpha-D-Glc-(1->3)-alpha-D-Glc-(1->3)-alpha-D-Man-(1->2)-alpha-D-Man-(1->2)-alpha-D-Man-(1->3)-[alpha-D-Man-(1->2)-alpha-D-Man-(1->3)-[alpha-D-Man-(1->2)-alpha-D-Man-(1->6)]-alpha-D-Man-(1->6)]-beta-D-Man-(1->4)-beta-D-GlcNAc-(1->4)-alpha-D-GlcNAc-diphosphodolichol + a dolichyl beta-D-glucosyl phosphate  (cytosol)

2612. MNXR121816_c
   H(+) + alpha-D-Glc-(1->3)-alpha-D-Glc-(1->3)-alpha-D-Man-(1->2)-alpha-D-Man-(1->2)-alpha-D-Man-(1->3)-[alpha-D-Man-(1->2)-alpha-D-Man-(1->3)-[alpha-D-Man-(1->2)-alpha-D-Man-(1->6)]-alpha-D-Man-(1->6)]-beta-D-Man-(1->4)-beta-D-GlcNAc-(1->4)-alpha-D-GlcNAc-diphosphodolichol + C80 dolichol phosphate <-> alpha-D-Glc-(1->3)-alpha-D-Man-(1->2)-alpha-D-Man-(1->2)-alpha-D-Man-(1->3)-[alpha-D-Man-(1->2)-alpha-D-Man-(1->3)-[alpha-D-Man-(1->2)-alpha-D-Man-(1->6)]-alpha-D-Man-(1->6)]-beta-D-Man-(1->4)-beta-D-GlcNAc-(1->4)-alpha-D-GlcNAc-diphosphodolichol + a dolichyl beta-D-glucosyl phosphate  (cytosol)

2613. MNXR121815_c
   H(+) + alpha-D-Glc-(1->3)-alpha-D-Man-(1->2)-alpha-D-Man-(1->2)-alpha-D-Man-(1->3)-[alpha-D-Man-(1->2)-alpha-D-Man-(1->3)-[alpha-D-Man-(1->2)-alpha-D-Man-(1->6)]-alpha-D-Man-(1->6)]-beta-D-Man-(1->4)-beta-D-GlcNAc-(1->4)-alpha-D-GlcNAc-diphosphodolichol + C80 dolichol phosphate <-> alpha-D-Man-(1->2)-alpha-D-Man-(1->2)-alpha-D-Man-(1->3)-[alpha-D-Man-(1->2)-alpha-D-Man-(1->3)-[alpha-D-Man-(1->2)-alpha-D-Man-(1->6)]-alpha-D-Man-(1->6)]-beta-D-Man-(1->4)-beta-D-GlcNAc-(1->4)-alpha-D-GlcNAc-diphosphodolichol + a dolichyl beta-D-glucosyl phosphate  (cytosol)

2614. MNXR121814_c
   alpha-D-Man-a-(1->2)-alpha-D-Man-(1->2)-alpha-D-Man-(1->3)-[alpha-D-Man-(1->2)-alpha-D-Man-(1->3)-[alpha-D-Man-(1->6)]-alpha-D-Man-(1->6)]-beta-D-Man-(1->4)-beta-D-GlcNAc-(1->4)-alpha-D-GlcNAc-diphosphodolichol + a dolichyl beta-D-mannosyl phosphate <-> H(+) + alpha-D-Man-(1->2)-alpha-D-Man-(1->2)-alpha-D-Man-(1->3)-[alpha-D-Man-(1->2)-alpha-D-Man-(1->3)-[alpha-D-Man-(1->2)-alpha-D-Man-(1->6)]-alpha-D-Man-(1->6)]-beta-D-Man-(1->4)-beta-D-GlcNAc-(1->4)-alpha-D-GlcNAc-diphosphodolichol + C80 dolichol phosphate  (cytosol)

2615. MNXR115085_c
   a [glycoprotein]-(L-serine/L-threonine) + a dolichyl beta-D-mannosyl phosphate <-> a 3-O-(alpha-D-mannosyl)-(Ser/Thr)-[protein] + C80 dolichol phosphate  (cytosol)

2616. MNXR164137_c
   UDP + a 3-O-[beta-D-GlcNAc-(1->2)-alpha-D-mannosyl]-(Ser/Thr)-[protein] <-> UDP-N-acetyl-alpha-D-glucosamine + a 3-O-(alpha-D-mannosyl)-(Ser/Thr)-[protein]  (cytosol)

2617. MNXR134216_c
   UDP-N-acetyl-alpha-D-glucosamine <-> Mucus glycoprotein  (cytosol)

2618. MNXR107247_c
   hexadecanoyl-CoA + Mucus glycoprotein <-> CoA + N-Palmitoylglycoprotein  (cytosol)

2619. MNXR134255_c
   CMP-N-acetyl-beta-neuraminate <-> Mucus glycoprotein  (cytosol)

2620. MNXR134272_c
   UDP-N-acetyl-alpha-D-galactosamine <-> Mucus glycoprotein  (cytosol)

2621. MNXR134298_c
   CMP-N-glycoloyl-beta-neuraminate <-> Mucus glycoprotein  (cytosol)

2622. MNXR144523_c
   hexadecanoyl-CoA + Mucus glycoprotein <-> CoA + O-hexadecanoyl-L-serine residue  (cytosol)

2623. MNXR115947_c
   hexadecanoyl-CoA + a [glycolipid] L-serine <-> CoA + O-hexadecanoyl-L-serine residue  (cytosol)

2624. MNXR184379_c
   hexadecanoyl-CoA + Myosin light chain <-> CoA + O-hexadecanoyl-L-serine residue  (cytosol)

2625. MNXR134457_c
   UDP + N-Acetyl-D-glucosaminyl-1,6-beta-D-galactosyl-1,4-N-acetyl-beta-D-glucosaminyl-1,3-beta-D-galactosyl-1,4-beta-D-glucosylceramide <-> UDP-N-acetyl-alpha-D-glucosamine + D-Galactosyl-1,4-N-acetyl-beta-D-glucosaminyl-1,3-beta-D-galactosyl- 1,4-beta-D-glucosylceramide  (cytosol)

2626. MNXR134459_c
   UDP + N-Acetyl-D-glucosaminyl-1,3-beta-D-galactosyl-1,4-N-acetyl-beta-D-glucosaminyl-1,3-beta-D-galactosyl-1,4-beta-D-glucosylceramide <-> UDP-N-acetyl-alpha-D-glucosamine + D-Galactosyl-1,4-N-acetyl-beta-D-glucosaminyl-1,3-beta-D-galactosyl- 1,4-beta-D-glucosylceramide  (cytosol)

2627. MNXR135161_c
   UDP <-> UDP-N-acetyl-alpha-D-glucosamine  (cytosol)

2628. MNXR135234_c
   UDP + N-Acetyl-beta-D-glucosaminyl-(1->3)-N-acetyl-D-galactosaminyl-R <-> UDP-N-acetyl-alpha-D-glucosamine + N-Acetyl-D-galactosaminyl-R  (cytosol)

2629. MNXR135331_c
   UDP + Chitobiosyldiphosphodolichol <-> N-Acetyl-D-glucosaminyldiphosphodolichol + UDP-N-acetyl-alpha-D-glucosamine  (cytosol)

2630. MNXR147129_c
   N-Acetyl-D-glucosaminyldiphosphodolichol + UMP <-> UDP-N-acetyl-alpha-D-glucosamine + Dolichyl phosphate  (cytosol)

2631. MNXR135448_c
   UDP-N-acetyl-alpha-D-glucosamine + Dolichyl phosphate <-> UMP  (cytosol)

2632. MNXR106766_c
   6 H(+) + UTP + UMP <-> P(1),P(4)-bis(uridin-5'-yl) tetraphosphate + H2O  (cytosol)

2633. MNXR109724_c
   UMP + Mur2Ac(oyl-L-Ala-gamma-D-Glu-L-Lys-D-Ala-D-Ala)-di-trans,octa-cis-undecaprenyl diphosphate <-> UDP-N-acetyl-alpha-D-muramoyl-L-alanyl-gamma-D-glutamyl-L-lysyl-D-alanyl-D-alanine + di-trans,octa-cis-undecaprenyl phosphate  (cytosol)

2634. MNXR131093_c
   UDP-N-acetyl-alpha-D-muramoyl-L-alanyl-gamma-D-glutamyl-L-lysyl-D-alanyl-D-alanine + L-Alanyl-tRNA(Ala) <-> UDP-N-acetylmuramoyl-L-alanyl-D-glutamyl-N6-(L-alanyl)-L-lysyl-D- alanyl-D-alanine + a tRNAAla  (cytosol)

2635. MNXR131097_c
   L-Alanyl-RNA + UDP-N-acetyl-alpha-D-muramoyl-L-alanyl-gamma-D-glutamyl-L-lysyl-D-alanyl-D-alanine <-> UDP-N-acetylmuramoyl-L-alanyl-D-glutamyl-N6-(L-alanyl)-L-lysyl-D- alanyl-D-alanine + RNA  (cytosol)

2636. MNXR116261_c
   diphosphate + AMP + RNA <-> an [RNA]-3'-hydroxyl + ATP + 5'-phospho-ribonucleotide-[tRNAHis]  (cytosol)

2637. MNXR121271_c
   an [RNA]-3'-hydroxyl + a 5'-(5'-diphosphoadenosine)-(ribonucleoside)-[RNA] <-> AMP + RNA  (cytosol)

2638. MNXR116733_c
   DNA + RNA <-> a RNA-DNA hybrid + H2O  (cytosol)

2639. MNXR123322_c
   diphosphate + GMP + RNA <-> GTP + an [RNA]-3'-ribonucleoside-2',3'-cyclophosphate + a 3'-half-tRNA molecule with a 5'-OH end + H2O  (cytosol)

2640. MNXR115290_c
   a tRNA intron with a 2',3'-cyclic phosphate and a 5'-hydroxyl terminus + an [RNA]-3'-ribonucleoside-2',3'-cyclophosphate + a 3'-half-tRNA molecule with a 5'-OH end <-> a polycistronic tRNA precursor  (cytosol)

2641. MNXR174281_c
   a tRNA intron with a 2',3'-cyclic phosphate and a 5'-hydroxyl terminus + Pre-tRNA-5-prime-half-molecules + Pre-tRNA-3-prime-half-molecules <-> a polycistronic tRNA precursor  (cytosol)

2642. MNXR186100_c
   nicotinamide + ADP-D-ribose 1'',2''-cyclic phosphate + a polycistronic tRNA precursor <-> 2-phospho-ligated-tRNA + NAD(+)  (cytosol)

2643. MNXR174186_c
   nicotinamide + ADP-D-ribose 1'',2''-cyclic phosphate + an uncharged tRNA + H2O <-> 2-phospho-ligated-tRNA + NAD(+)  (cytosol)

2644. MNXR176253_c
   diphosphate + AMP + 2-phospho-ligated-tRNA <-> ATP + Pre-tRNA-5-prime-half-molecules + Pre-tRNA-3-prime-half-molecules  (cytosol)

2645. MNXR183580_c
   Pre-tRNA-5-prime-half-molecules-2P <-> Pre-tRNA-5-prime-half-molecules + H2O  (cytosol)

2646. MNXR183973_c
   diphosphate + ADP + AMP + 2-phospho-ligated-tRNA <-> 2 ATP + Pre-tRNA-5-prime-half-molecules + Pre-tRNA-3-prime-half-molecules + H2O  (cytosol)

2647. MNXR185237_c
   ligated-tRNAs-with-2prime-5prime-linkage <-> Pre-tRNA-5-prime-half-molecules + Pre-tRNA-3-prime-half-molecules  (cytosol)

2648. MNXR186593_c
   diphosphate + GMP + a polycistronic tRNA precursor <-> GTP + Pre-tRNA-5-prime-half-molecules + Pre-tRNA-3-prime-half-molecules + H2O  (cytosol)

2649. MNXR177670_c
   ligated-tRNAs <-> 2 Pre-tRNA-3-prime-half-molecules  (cytosol)

2650. MNXR184584_c
   ATP + Pre-tRNA-3-prime-half-molecules <-> ADP + p-his-tRNAS  (cytosol)

2651. MNXR176435_c
   diphosphate + pppGp-his-tRNAs + AMP <-> GTP + ATP + p-his-tRNAS  (cytosol)

2652. MNXR176436_c
   diphosphate + App-his-tRNAs <-> ATP + p-his-tRNAS  (cytosol)

2653. MNXR184322_c
   diphosphate + RNA-Holder + AMP <-> ATP + p-his-tRNAS + 3Prime-OH-Terminated-RNAs  (cytosol)

2654. MNXR185656_c
   RNA-Ligase-L-lysine-adenylate + p-his-tRNAS <-> BCCP-monomers + App-his-tRNAs  (cytosol)

2655. MNXR175333_c
   BCCP-biotin-monomers + diphosphate + AMP <-> BCCP-monomers + ATP + biotin  (cytosol)

2656. MNXR183676_c
   BCCP-monomers + a [glycine-cleavage complex H protein] N6-octanoyl-L-lysine <-> a [lipoyl-carrier protein] N6-octanoyl-L-lysine + [glycine cleavage system lipoyl-carrier protein]-L-lysine  (cytosol)

2657. MNXR117874_c
   a [lipoyl-carrier protein]-L-lysine + a [glycine-cleavage complex H protein] N6-octanoyl-L-lysine <-> a [lipoyl-carrier protein] N6-octanoyl-L-lysine + [glycine cleavage system lipoyl-carrier protein]-L-lysine  (cytosol)

2658. MNXR123194_c
   diphosphate + AMP + a [lipoyl-carrier protein] N6-octanoyl-L-lysine <-> a [lipoyl-carrier protein]-L-lysine + ATP + octanoate  (cytosol)

2659. MNXR117870_c
   a [lipoyl-carrier protein]-L-lysine + (R)-lipoate <-> a [lipoyl-carrier protein]-N6-[(R)-lipoyl]-L-lysine + H2O  (cytosol)

2660. MNXR115001_c
   NADH + a [lipoyl-carrier protein]-N6-[(R)-lipoyl]-L-lysine <-> (R)-N(6)-dihydrolipoyl-L-lysine residue + NAD(+)  (cytosol)

2661. MNXR123419_c
   2 (S)-S-adenosyl-L-methionine + 2 a reduced ferredoxin [iron-sulfur] cluster + an [Fe-S] cluster scaffold protein carrying a [4Fe-4S]+2 cluster + a [lipoyl-carrier protein] N6-octanoyl-L-lysine <-> 2 5'-deoxyadenosine + (R)-N(6)-dihydrolipoyl-L-lysine residue + 2 an oxidized ferredoxin [iron-sulfur] cluster + 4 Fe(2+) + 2 sulfide(2-) + 2 L-methionine + an [Fe-S] cluster scaffold protein  (cytosol)

2662. MNXR116761_c
   (S)-S-adenosyl-L-methionine + a PqqA peptide with an E-X-X-X-Y motif <-> 5'-deoxyadenosine + a PqqA peptide with linked Glu-Tyr residues + L-methionine  (cytosol)

2663. MNXR117028_c
   2 (S)-S-adenosyl-L-methionine + 2 a reduced [2Fe-2S] ferredoxin + adenine2503 in 23S rRNA <-> S-adenosyl-L-homocysteine + 5'-deoxyadenosine + 2 an oxidized [2Fe-2S] ferredoxin + a 2-methyladenine37 in tRNA + L-methionine  (cytosol)

2664. MNXR115048_c
   (S)-S-adenosyl-L-methionine + an 8-hydroxyfurocoumarin <-> S-adenosyl-L-homocysteine + an 8-methoxyfurocoumarin  (cytosol)

2665. MNXR115050_c
   (S)-S-adenosyl-L-methionine + a [protein]-L-beta-isoaspartate <-> S-adenosyl-L-homocysteine + a protein L-beta-isoaspartate alpha-methyl ester  (cytosol)

2666. MNXR115051_c
   (S)-S-adenosyl-L-methionine + a [phospholipid] cis-olefinic fatty acid <-> S-adenosyl-L-homocysteine + a [phospholipid] fatty acid containing cyclopropane  (cytosol)

2667. MNXR115052_c
   (S)-S-adenosyl-L-methionine + Protein histidine <-> S-adenosyl-L-homocysteine + N(tele)-methyl-L-histidine residue  (cytosol)

2668. MNXR115068_c
   (S)-S-adenosyl-L-methionine + 9 malonyl-CoA + lovastatin nonaketide synthase + 11 NADPH <-> S-adenosyl-L-homocysteine + 9 CO2 + Dihydromonacolin L-[acyl-carrier protein] + 11 NADP(+) + 9 CoA + 6 H2O  (cytosol)

2669. MNXR115765_c
   (S)-S-adenosyl-L-methionine + L-glutamic acid residue <-> S-adenosyl-L-homocysteine + L-glutamate O(5)-methyl ester residue  (cytosol)

2670. MNXR115925_c
   (S)-S-adenosyl-L-methionine + an alpha-D-glucuronoside <-> S-adenosyl-L-homocysteine + [glucuronoxylan] 4-O-methyl-D-glucuronate  (cytosol)

2671. MNXR115981_c
   (S)-S-adenosyl-L-methionine + 2-methylpropanaloxime <-> S-adenosyl-L-homocysteine + (1E)-2-methylpropanal O-methyloxime  (cytosol)

2672. MNXR115985_c
   (S)-S-adenosyl-L-methionine + a 4'-hydroxyisoflavone <-> H(+) + S-adenosyl-L-homocysteine + 4'-methoxyisoflavone  (cytosol)

2673. MNXR116705_c
   3 H(+) + 3 (S)-S-adenosyl-L-methionine + malonyl-CoA + 3 L-cysteine + 6 NADPH + 2-hydroxybenzoyl-5'-AMP <-> 3 S-adenosyl-L-homocysteine + 6 NADP(+) + CoA + AMP + yersiniabactin + 8 H2O  (cytosol)

2674. MNXR116710_c
   H(+) + (S)-S-adenosyl-L-methionine + salicylate + 2 L-cysteine + NADPH <-> S-adenosyl-L-homocysteine + NADP(+) + pyochelin I + 4 H2O  (cytosol)

2675. MNXR116717_c
   (S)-S-adenosyl-L-methionine + N-desmethyl-pyochelin-[PchF non-ribosomal peptide synthase] <-> S-adenosyl-L-homocysteine + pyochelinyl-[PchF non-ribosomal peptide synthase]  (cytosol)

2676. MNXR116813_c
   3 (S)-S-adenosyl-L-methionine + N1,N5,N10-Tricaffeoyl spermidine <-> 3 H(+) + 3 S-adenosyl-L-homocysteine + N1,N5,N10-Triferuloyl spermidine  (cytosol)

2677. MNXR116815_c
   (S)-S-adenosyl-L-methionine + N1,N5,N10-Tri-(hydroxyferuloyl)-spermidine <-> H(+) + S-adenosyl-L-homocysteine + dihydroxyferuloyl-sinapoyl spermidine  (cytosol)

2678. MNXR116817_c
   (S)-S-adenosyl-L-methionine + chloride <-> S-adenosyl-L-homocysteine + chloromethane  (cytosol)

2679. MNXR116818_c
   (S)-S-adenosyl-L-methionine + bromide <-> S-adenosyl-L-homocysteine + bromomethane  (cytosol)

2680. MNXR116881_c
   (S)-S-adenosyl-L-methionine + Gibberellin A20 <-> H(+) + S-adenosyl-L-homocysteine + methyl gibberellin A20  (cytosol)

2681. MNXR116885_c
   (S)-S-adenosyl-L-methionine + 2-[(3S)-amino-3-carboxypropyl]-L-histidine residue <-> S-adenosyl-L-homocysteine + 2-[(3S)-3-carboxy-3-(methylamino)propyl]-L-histidine residue  (cytosol)

2682. MNXR116886_c
   (S)-S-adenosyl-L-methionine + 2-[(3S)-3-carboxy-3-(dimethylamino)propyl]-L-histidine residue <-> S-adenosyl-L-homocysteine + diphthine residue  (cytosol)

2683. MNXR116887_c
   (S)-S-adenosyl-L-methionine + 2-[(3S)-3-carboxy-3-(methylamino)propyl]-L-histidine residue <-> S-adenosyl-L-homocysteine + 2-[(3S)-3-carboxy-3-(dimethylamino)propyl]-L-histidine residue  (cytosol)

2684. MNXR116893_c
   (S)-S-adenosyl-L-methionine + Gibberellin A34 <-> H(+) + S-adenosyl-L-homocysteine + methyl gibberellin A34  (cytosol)

2685. MNXR117021_c
   (S)-S-adenosyl-L-methionine + a guanine745 in 23S rRNA <-> S-adenosyl-L-homocysteine + an N1-methylguanine745 in 23S rRNA  (cytosol)

2686. MNXR117022_c
   (S)-S-adenosyl-L-methionine + a guanine2445 in 23S rRNA <-> S-adenosyl-L-homocysteine + an N2-methylguanine2445 in 23S rRNA  (cytosol)

2687. MNXR117023_c
   (S)-S-adenosyl-L-methionine + a guanine1207 in 16S rRNA <-> S-adenosyl-L-homocysteine + an N2-methylguanine1207 in 16S rRNA  (cytosol)

2688. MNXR117025_c
   (S)-S-adenosyl-L-methionine + a guanine527 in 16S rRNA <-> S-adenosyl-L-homocysteine + an N7-methylguanine527 in 16S rRNA  (cytosol)

2689. MNXR117026_c
   (S)-S-adenosyl-L-methionine + a uridine2791 in 21S rRNA <-> S-adenosyl-L-homocysteine + a 2'-O-methyluridine2791 in 21S rRNA  (cytosol)

2690. MNXR117027_c
   (S)-S-adenosyl-L-methionine + a guanosine2922 in 27S pre-rRNA <-> S-adenosyl-L-homocysteine + a 2-O-methylguanosine2922 in 27S pre-rRNA  (cytosol)

2691. MNXR117029_c
   (S)-S-adenosyl-L-methionine + guanosine2251 in 23S rRNA <-> S-adenosyl-L-homocysteine + 2-O-methylguanosine2251 in 23S rRNA  (cytosol)

2692. MNXR117030_c
   (S)-S-adenosyl-L-methionine + a cytidine2498 in 23S rRNA <-> S-adenosyl-L-homocysteine + a 2-O-methylcytidine2498 in 23S rRNA  (cytosol)

2693. MNXR117031_c
   (S)-S-adenosyl-L-methionine + a cytosine967 in 16S rRNA <-> S-adenosyl-L-homocysteine + a 5-methylcytosine967 in 16S rRNA  (cytosol)

2694. MNXR117032_c
   (S)-S-adenosyl-L-methionine + a pseudouridine1915 in 23S rRNA <-> S-adenosyl-L-homocysteine + an N3-methylpseudouridine1915 in 23S rRNA  (cytosol)

2695. MNXR117033_c
   (S)-S-adenosyl-L-methionine + a cytosine1407 in 16S rRNA <-> S-adenosyl-L-homocysteine + a 5-methylcytosine1407 in 16S rRNA  (cytosol)

2696. MNXR117034_c
   (S)-S-adenosyl-L-methionine + a guanine1405 in 16S rRNA <-> S-adenosyl-L-homocysteine + an N7-methylguanine1405 in 16S rRNA  (cytosol)

2697. MNXR117035_c
   (S)-S-adenosyl-L-methionine + adenine1408 in 16S rRNA <-> S-adenosyl-L-homocysteine + N1-methyladenine1408 in 16S rRNA  (cytosol)

2698. MNXR117036_c
   (S)-S-adenosyl-L-methionine + adenine1618 in 23S rRNA <-> S-adenosyl-L-homocysteine + an N6-methyladenine1618 in 23S rRNA  (cytosol)

2699. MNXR117037_c
   2 (S)-S-adenosyl-L-methionine + adenine2085 in 23S rRNA <-> 2 S-adenosyl-L-homocysteine + an N6,N6-dimethyladenine in rRNA  (cytosol)

2700. MNXR117038_c
   (S)-S-adenosyl-L-methionine + a uracil1498 in 16S rRNA <-> S-adenosyl-L-homocysteine + an N3-methyluracil1498 in 16S rRNA  (cytosol)

2701. MNXR117039_c
   (S)-S-adenosyl-L-methionine + a guanine748 in 23S rRNA <-> S-adenosyl-L-homocysteine + an N1-methylguanine748 in 23S rRNA  (cytosol)

2702. MNXR117040_c
   (S)-S-adenosyl-L-methionine + a uracil747 in 23S rRNA <-> S-adenosyl-L-homocysteine + a 5-methyluracil54 in tRNA  (cytosol)

2703. MNXR117041_c
   (S)-S-adenosyl-L-methionine + a uracil1939 in 23S rRNA <-> S-adenosyl-L-homocysteine + a 5-methyluracil54 in tRNA  (cytosol)

2704. MNXR117042_c
   (S)-S-adenosyl-L-methionine + a cytosine1962 in 23S rRNA <-> S-adenosyl-L-homocysteine + a 5-methylcytosine1962 in 23S rRNA  (cytosol)

2705. MNXR117057_c
   4 (S)-S-adenosyl-L-methionine + a poly(A) tail <-> 4 S-adenosyl-L-homocysteine + N6-dimethyladenine1518/N6-dimethyladenine1519in 16S rRNA  (cytosol)

2706. MNXR117059_c
   (S)-S-adenosyl-L-methionine + a guanine1835 in 23S rRNA <-> S-adenosyl-L-homocysteine + an N2-methylguanine1835 in 23S rRNA  (cytosol)

2707. MNXR117060_c
   (S)-S-adenosyl-L-methionine + a cytidine1402 in 16S rRNA <-> S-adenosyl-L-homocysteine + a 2'-O-methylcytidine1402 in 16S rRNA  (cytosol)

2708. MNXR117061_c
   (S)-S-adenosyl-L-methionine + a cytidine1402 in 16S rRNA <-> S-adenosyl-L-homocysteine + an N4-methylcytidine1402 in 16S rRNA  (cytosol)

2709. MNXR117139_c
   (S)-S-adenosyl-L-methionine + a 3,4-dihydroxy-5-all-trans-polyprenylbenzoate <-> S-adenosyl-L-homocysteine + a 3-methoxy-4-hydroxy-5-all-trans-polyprenylbenzoate  (cytosol)

2710. MNXR117140_c
   (S)-S-adenosyl-L-methionine + a 3-demethyubiquinol <-> S-adenosyl-L-homocysteine + an ubiquinol  (cytosol)

2711. MNXR117191_c
   (S)-S-adenosyl-L-methionine + uridine2552 in 23S rRNA <-> S-adenosyl-L-homocysteine + a 2'-O-methyluridine2552 in 23S rRNA  (cytosol)

2712. MNXR117194_c
   (S)-S-adenosyl-L-methionine + a cytosine38 in tRNA <-> S-adenosyl-L-homocysteine + a 5-methylcytosine38 in tRNA  (cytosol)

2713. MNXR117195_c
   a 5 methylcytosine34 in tRNA precursor + S-adenosyl-L-homocysteine <-> (S)-S-adenosyl-L-methionine + a cytosine34 in tRNA precursor  (cytosol)

2714. MNXR115176_c
   S-methyl-5'-thioadenosine + a 3-[(3S)-3-amino-3-carboxypropyl]-uridine47 in tRNAPhe <-> (S)-S-adenosyl-L-methionine + a uridine47 in tRNAPhe  (cytosol)

2715. MNXR116275_c
   S-methyl-5'-thioadenosine + N-(3-Oxooctanoyl)homoserine lactone + a soluble [acyl-carrier protein] <-> (S)-S-adenosyl-L-methionine + O-(S-3-oxooctanoylpantetheine-4'-phosphoryl)-L-serine residue  (cytosol)

2716. MNXR116276_c
   S-methyl-5'-thioadenosine + N-(3-oxohexanoyl)-L-homoserine lactone + a soluble [acyl-carrier protein] <-> (S)-S-adenosyl-L-methionine + O-(S-3-oxohexanoylpantetheine-4'-phosphoryl)-L-serine residue  (cytosol)

2717. MNXR116278_c
   S-methyl-5'-thioadenosine + N-Octanoyl-L-homoserine lactone + a soluble [acyl-carrier protein] <-> (S)-S-adenosyl-L-methionine + O-(S-octanoylpantetheine-4'-phosphoryl)-L-serine residue  (cytosol)

2718. MNXR116279_c
   S-methyl-5'-thioadenosine + a soluble [acyl-carrier protein] + HAI-1 <-> (S)-S-adenosyl-L-methionine + O-(S-3R-hydroxybutanoylpantetheine-4'-phosphoryl)-L-serine residue  (cytosol)

2719. MNXR117196_c
   (S)-S-adenosyl-L-methionine + a cytosine40 in tRNA precursor <-> S-adenosyl-L-homocysteine + a 5 methylcytosine40 in tRNA precursor  (cytosol)

2720. MNXR117197_c
   (S)-S-adenosyl-L-methionine + a cytosine48 in tRNA <-> S-adenosyl-L-homocysteine + a 5-methylcytosine48 in tRNA  (cytosol)

2721. MNXR117198_c
   (S)-S-adenosyl-L-methionine + a cytosine49 in tRNA <-> S-adenosyl-L-homocysteine + a 5-methylcytosine49 in tRNA  (cytosol)

2722. MNXR117199_c
   (S)-S-adenosyl-L-methionine + a cytidine34 in tRNA <-> S-adenosyl-L-homocysteine + a 2'-O-methylcytidine34 in tRNA  (cytosol)

2723. MNXR117200_c
   (S)-S-adenosyl-L-methionine + a 5-carboxymethylaminomethyluridine34 in tRNA <-> S-adenosyl-L-homocysteine + a 5-carboxymethylaminomethyl-2'-O-methyluridine34 in tRNALeu  (cytosol)

2724. MNXR117201_c
   (S)-S-adenosyl-L-methionine + a cytidine 32 in tRNA <-> S-adenosyl-L-homocysteine + a 2'-O-methylcytidine32 in tRNA  (cytosol)

2725. MNXR117202_c
   (S)-S-adenosyl-L-methionine + a uridine32 in tRNA <-> S-adenosyl-L-homocysteine + a 2'-O-methyluridine32 in tRNA  (cytosol)

2726. MNXR117203_c
   (S)-S-adenosyl-L-methionine + a guanosine34 in tRNA <-> S-adenosyl-L-homocysteine + a 2'-O-methylguanosine34 in tRNA  (cytosol)

2727. MNXR117204_c
   (S)-S-adenosyl-L-methionine + a cytidine 56 in tRNA <-> S-adenosyl-L-homocysteine + a 2'-O-methylcytidine56 in tRNA  (cytosol)

2728. MNXR117291_c
   (S)-S-adenosyl-L-methionine + demethyldehydrophos <-> H(+) + S-adenosyl-L-homocysteine + dehydrophos  (cytosol)

2729. MNXR117385_c
   (S)-S-adenosyl-L-methionine + a 3-(all-trans-polyprenyl)benzene-1,2-diol <-> S-adenosyl-L-homocysteine + a 2-methoxy-6-(all-trans-polyprenyl)phenol  (cytosol)

2730. MNXR117426_c
   (S)-S-adenosyl-L-methionine + a uridine2479 in 23S rRNA <-> S-adenosyl-L-homocysteine + a 2'-O-methyluridine2479 in 23S rRNA  (cytosol)

2731. MNXR117427_c
   (S)-S-adenosyl-L-methionine + a guanine2535 in 23S rRNA <-> S-adenosyl-L-homocysteine + an N1-methylguanine2535 in 23S rRNA  (cytosol)

2732. MNXR117485_c
   (S)-S-adenosyl-L-methionine + L-leucino group <-> S-adenosyl-L-homocysteine + C-terminal L-leucine methyl ester residue  (cytosol)

2733. MNXR117505_c
   (S)-S-adenosyl-L-methionine + a uridine44 in tRNAser <-> S-adenosyl-L-homocysteine + a 2'-O-methyluridine44 in tRNAser  (cytosol)

2734. MNXR117506_c
   (S)-S-adenosyl-L-methionine + a guanine10 in tRNA <-> S-adenosyl-L-homocysteine + an N2-methylguanine10 in tRNA  (cytosol)

2735. MNXR117507_c
   (S)-S-adenosyl-L-methionine + an N2-methylguanine10 in tRNA <-> S-adenosyl-L-homocysteine + an N2-dimethylguanine10 in tRNA  (cytosol)

2736. MNXR117508_c
   2 (S)-S-adenosyl-L-methionine + a guanine10 in tRNA <-> 2 S-adenosyl-L-homocysteine + an N2-dimethylguanine10 in tRNA  (cytosol)

2737. MNXR117509_c
   (S)-S-adenosyl-L-methionine + a guanine26 in tRNA <-> S-adenosyl-L-homocysteine + an N2-methylguanine26 in tRNA  (cytosol)

2738. MNXR117510_c
   (S)-S-adenosyl-L-methionine + an N2-methylguanine26 in tRNA <-> S-adenosyl-L-homocysteine + an N2-dimethylguanine10 in tRNA  (cytosol)

2739. MNXR117511_c
   2 (S)-S-adenosyl-L-methionine + a guanine26 in tRNA <-> 2 S-adenosyl-L-homocysteine + an N2-dimethylguanine10 in tRNA  (cytosol)

2740. MNXR117512_c
   (S)-S-adenosyl-L-methionine + a guanine26/guanine27 in tRNA <-> S-adenosyl-L-homocysteine + an N2-methylguanine26/guanine27 in tRNA  (cytosol)

2741. MNXR117513_c
   (S)-S-adenosyl-L-methionine + an N2-methylguanine26/guanine27 in tRNA <-> S-adenosyl-L-homocysteine + an N2 dimethylguanine26/guanine27 in tRNA  (cytosol)

2742. MNXR117514_c
   (S)-S-adenosyl-L-methionine + an N2 dimethylguanine26/guanine27 in tRNA <-> S-adenosyl-L-homocysteine + an N2-dimethylguanine26/N2-methylguanine27  (cytosol)

2743. MNXR117515_c
   (S)-S-adenosyl-L-methionine + an N2-dimethylguanine26/N2-methylguanine27 <-> S-adenosyl-L-homocysteine + an N2-dimethylguanine26/N2-dimethylguanine27  (cytosol)

2744. MNXR117516_c
   4 (S)-S-adenosyl-L-methionine + a guanine26/guanine27 in tRNA <-> 4 S-adenosyl-L-homocysteine + an N2-dimethylguanine26/N2-dimethylguanine27  (cytosol)

2745. MNXR117570_c
   (S)-S-adenosyl-L-methionine + a guanine37 in tRNA <-> S-adenosyl-L-homocysteine + an N1-methylguanine37 in tRNA  (cytosol)

2746. MNXR117571_c
   (S)-S-adenosyl-L-methionine + a guanine9 in tRNA <-> S-adenosyl-L-homocysteine + an N1-methylguanine9 in tRNA  (cytosol)